Valine, leucine and isoleucine degradation in an organism or community that the file does not name
Subsystem of SRR9205586.asm1 (Gibbons-Lab/2021_microbiome_course_data), a genome-scale metabolic model of an organism or community that the file does not name. It holds 8 reactions and 9 genes.
The model file names no subsystems; reactions are grouped by the subsystem or pathway that their identifiers have in BiGG, VMH, KEGG or MetaCyc, so a group may be only a fragment of its pathway.

reaction | equation | compartment | EC | gene rule | PMID
ECOAH9ir: 2 Methylprop 2 enoyl CoA  2 Methylbut 2 enoyl CoA | Trans-2-Methylbut-2-enoyl-CoA + H2O → (S)-3-Hydroxy-2-methylbutyryl-CoA | cytosol | 4.2.1.17 | k141_70_39 | -
HACD9: 3 hydroxyacyl CoA dehydrogenase  2 Methylacetoacetyl CoA | (S)-3-Hydroxy-2-methylbutyryl-CoA + NAD+ ⇌ 2-Methyl-3-acetoacetyl-CoA + H+ + NADH | cytosol | 1.1.1.178, 1.1.1.35 | k141_23_13 | -
MACCOAT: 2-Methylacetyl-CoA thiolase | 2-Methyl-3-acetoacetyl-CoA + CoA → Acetyl-CoA + Propanoyl-CoA | cytosol | 2.3.1.16, 2.3.1.9 | - | -
MCCC: Methylcrotonoyl-CoA carboxylase | 3-Methylbut-2-enoyl-CoA + ATP + Bicarbonate → 3-Methylglutaconyl-CoA + ADP + H+ + Phosphate | cytosol | 6.4.1.4 | (k141_45_104 and k141_97_6) or (k141_66_319 and k141_97_6) | -
MGCH: Methylglutaconyl-CoA hydratase | 3-Methylglutaconyl-CoA + H2O ⇌ Hydroxymethylglutaryl CoA | cytosol | 4.2.1.18 | - | -
OIVD1r: 2-oxoisovalerate dehydrogenase (acylating; 4-methyl-2-oxopentaoate) | 4-Methyl-2-oxopentanoate + CoA + NAD+ ⇌ CO2 + Isovaleryl-CoA + NADH | cytosol | 1.2.1.25 | (k141_39_31 and k141_39_32) or (k141_39_31 and k141_86_57) or (k141_39_31 and k141_88_202) or (k141_39_31 and k141_39_32 and k141_86_57) or (k141_39_31 and k141_39_32 and k141_88_202) | -
OIVD2: 2-oxoisovalerate dehydrogenase (acylating; 3-methyl-2-oxobutanoate) | 3-Methyl-2-oxobutanoate + CoA + NAD+ → CO2 + Isobutyryl-CoA + NADH | cytosol | 1.2.1.25 | (k141_39_31 and k141_39_32) or (k141_39_31 and k141_86_57) or (k141_39_31 and k141_88_202) or (k141_39_31 and k141_39_32 and k141_86_57) or (k141_39_31 and k141_39_32 and k141_88_202) | -
OIVD3: 2-oxoisovalerate dehydrogenase (acylating; 3-methyl-2-oxopentanoate) | (S)-3-Methyl-2-oxopentanoate + CoA + NAD+ → 2-Methylbutanoyl-CoA + CO2 + NADH | cytosol | 1.2.1.25 | (k141_39_31 and k141_39_32) or (k141_39_31 and k141_86_57) or (k141_39_31 and k141_88_202) or (k141_39_31 and k141_39_32 and k141_86_57) or (k141_39_31 and k141_39_32 and k141_88_202) | -

Genes: k141_70_39, k141_23_13, k141_45_104, k141_97_6, k141_66_319, k141_39_31, k141_39_32, k141_86_57, k141_88_202